Glycolysis/Gluconeogenesis in Shigella dysenteriae Sd197
Subsystem of Shigella dysenteriae Sd197 (cnapy-org/metabolic-pathway-maps), a genome-scale metabolic model of Shigella dysenteriae Sd197. It holds 22 reactions and 31 genes.

1. Enolase (ENO), EC 4.2.1.11
   D-Glycerate 2-phosphate <=> H2O + Phosphoenolpyruvate  (cytosol)
   Genes: eno

2. Pyruvate kinase (PYK), EC 2.7.1.40
   ADP + H+ + Phosphoenolpyruvate => ATP + Pyruvate  (cytosol)
   Genes: pykA or pykF

3. Pyruvate dehydrogenase (PDH), EC 1.2.1, 1.2.1.51, 1.2.4.1
   CoA + NAD+ + Pyruvate => Acetyl-CoA + CO2 + NADH  (cytosol)
   Genes: aceF and aceE and lpdA

4. Phosphoenolpyruvate synthase (PPS), EC 2.7.9.2
   ATP + H2O + Pyruvate => AMP + 2 H+ + Phosphoenolpyruvate + Phosphate  (cytosol)
   Genes: ppsA

5. Glucose-1-phosphatase (G1PPpp), EC 3.1.3.10
   D-Glucose 1-phosphate + H2O => D-Glucose + Phosphate  (periplasm)
   Genes: agp

6. Phosphoglycerate mutase (PGM), EC 5.4.2.1, 5.4.2.11, 5.4.2.12
   D-Glycerate 2-phosphate <=> 3-Phospho-D-glycerate  (cytosol)
   Genes: gpmB or yibO or gpmA

7. Phosphoglycerate kinase (PGK), EC 2.7.2.3
   3-Phospho-D-glycerate + ATP <=> 3-Phospho-D-glyceroyl phosphate + ADP  (cytosol)
   Genes: pgk

8. Glyceraldehyde-3-phosphate dehydrogenase (GAPD), EC 1.2.1.12, 1.2.1.59
   Glyceraldehyde 3-phosphate + NAD+ + Phosphate <=> 3-Phospho-D-glyceroyl phosphate + H+ + NADH  (cytosol)
   Genes: gapA

9. Fructose 6-phosphate aldolase (F6PA), EC 4.1.2
   D-Fructose 6-phosphate <=> Dihydroxyacetone + Glyceraldehyde 3-phosphate  (cytosol)
   Genes: mipB or talC

10. Fructose-bisphosphate aldolase (FBA), EC 4.1.2.13
   D-Fructose 1,6-bisphosphate <=> Dihydroxyacetone phosphate + Glyceraldehyde 3-phosphate  (cytosol)
   Genes: SDY_2270 or fba

11. Triose-phosphate isomerase (TPI), EC 5.3.1.1
   Dihydroxyacetone phosphate <=> Glyceraldehyde 3-phosphate  (cytosol)
   Genes: tpiA

12. Fructose-bisphosphatase (FBP), EC 3.1.3.11
   D-Fructose 1,6-bisphosphate + H2O => D-Fructose 6-phosphate + Phosphate  (cytosol)
   Genes: glpX or fbp

13. Phosphofructokinase (PFK), EC 2.7.1.11
   ATP + D-Fructose 6-phosphate => ADP + D-Fructose 1,6-bisphosphate + H+  (cytosol)
   Genes: pfkA or pfkB

14. Glucose-6-phosphate isomerase (PGI), EC 5.3.1.9
   D-Glucose 6-phosphate <=> D-Fructose 6-phosphate  (cytosol)
   Genes: pgi

15. Glucose-6-phosphate phosphatase (G6PP), EC 3.1.3.58, 3.1.3.9
   D-Glucose 6-phosphate + H2O => D-Glucose + Phosphate  (cytosol)
   Genes: ybiV

16. Hexokinase (D-glucose:ATP) (HEX1), EC 2.7.1.1, 2.7.1.2
   ATP + D-Glucose => ADP + D-Glucose 6-phosphate + H+  (cytosol)
   Genes: glk

17. 1,4-alpha-glucan branching enzyme (glycogen -> bglycogen) (GLBRAN2), EC 2.4.1.18
   Glycogen => Branching glycogen  (cytosol)
   Genes: glgB

18. Glycogen phosphorylase (GLCP2), EC 2.4.1.1
   Branching glycogen + Phosphate => D-Glucose 1-phosphate  (cytosol)
   Genes: malP or glgP

19. Glucose-1-phosphate adenylyltransferase (GLGC), EC 2.7.7.27
   ATP + D-Glucose 1-phosphate + H+ => ADPglucose + Diphosphate  (cytosol)
   Genes: glgC

20. Glycogen synthase (ADPGlc) (GLCS1), EC 2.4.1.21
   ADPglucose => ADP + Glycogen + H+  (cytosol)
   Genes: glgA

21. Glycogen phosphorylase (GLCP)
   Glycogen + Phosphate => D-Glucose 1-phosphate  (cytosol)
   Genes: glgP or malP

22. Glycogen debranching enzyme (bglycogen -> glycogen) (GLDBRAN2), EC 2.4.1.18
   Branching glycogen => Glycogen  (cytosol)
   Genes: glgX

Genes: eno, mipB, talC, SDY_2270, fba, glpX, fbp, agp, ybiV, gapA, glgB, glgP, malP, glgA, glgX, glgC, glk, aceF, aceE, lpdA, pfkA, pfkB, pgi, pgk, gpmB, yibO, gpmA, ppsA, pykA, pykF, tpiA